Galactose metabolism in Gardnerella vaginalis
Subsystem of 2702.98 (emmamglass/bacterialvaginosis_interactions), a genome-scale metabolic model of Gardnerella vaginalis. It holds 5 reactions and 8 genes.
The model file names no subsystems; reactions are grouped by the subsystem or pathway that their identifiers have in BiGG, VMH, KEGG or MetaCyc, so a group may be only a fragment of its pathway.
Identifiers like gva:HMPREF0424_1119 are KEGG genes, often of other species, which seem to stand in for this genome's matching genes.

1. 4-epimerase, EC 5.1.3.2
   UDP-glucose ⇌ UDP-galactose  (cytosol)
   Genes: gva:HMPREF0424_1119 or con:TQ29_09885

2. UDP-D-galactopyranose furanomutase, EC 5.4.99.9
   UDP-galactose ⇌ UDP-D-galacto-1,4-furanose  (cytosol)
   Genes: gvg:HMPREF0421_20414 or lacy:A4V08_23345

3. UDPglucose:alpha-D-galactose-1-phosphate uridylyltransferase, EC 2.7.7.12
   D-Galactose 1-phosphate + UDP-glucose ⇌ UDP-galactose + Glucose-1-phosphate  (cytosol)
   Genes: gvg:HMPREF0421_21097

4. Lactose galactohydrolase, EC 3.2.1.108
   beta-Lactose + H2O ⇌ beta D-Galactose + ALPHA-D-GLUCOSE  (cytosol)
   Genes: lrs:PX52LOC_03356

5. Sucrose Alpha-Glucohydrolase, EC 3.2.1.10, 3.2.1.20, 3.2.1.26
   Sucrose + H2O ⇌ D-Fructose + ALPHA-D-GLUCOSE  (cytosol)
   Genes: gvh:HMPREF9231_0082 or gwc:GWCH70_0704